Naphthalene degradation in Acinetobacter calcoaceticus DSM 30006 CIP 81 8
Subsystem of AGORA2 Acinetobacter calcoaceticus DSM 30006 CIP 81 8, a genome-scale metabolic model of Acinetobacter calcoaceticus DSM 30006 CIP 81 8, version 2.01. It holds 4 reactions and 3 genes.

reaction | equation | compartment | EC | gene rule | PMID
salicylate,NADH:oxygen oxidoreductase | 4-Hydroxymethylsalicylate + 2 H+ + NADH + O2 => 4-Hydroxymethylcatechol + CO2 + H2O + NAD+ | cytosol | 1.14.13.1 | F936_RS01810 or F936_RS07290 | -
salicylate,NADH:oxygen oxidoreductase | 2 H+ + m-Cresotic acid + NADH + O2 => 4-Methylcatechol + CO2 + H2O + NAD+ | cytosol | 1.14.13.1 | F936_RS01810 or F936_RS07290 | -
Acetyl-CoA:acetoacetyl-CoA transferase, alpha subunit (EC 2.8.3.8) | Naphthyl-2-methyl-succinic acid + Succinyl-CoA <=> Naphthyl-2-methyl-succinyl-CoA + Succinate | cytosol | 2.8.3.- | unknown gene and F936_RS10575 | -
salicylate,NADH:oxygen oxidoreductase | 3-Methylsalicylate + 2 H+ + NADH + O2 => 3-Methylcatechol + CO2 + H2O + NAD+ | cytosol | 1.14.13.1 | F936_RS07290 or F936_RS01810 | -

Genes: F936_RS01810, F936_RS07290, F936_RS10575